Genome-scale metabolic model of Lipomyces starkeyi (LabFisUFV/lista-GEM): Biosynthesis of secondary metabolites (part 2 of 2)
Organism: an organism or community that the file does not name
359 reactions and 226 genes.

reaction | equation | compartment | EC | gene rule | PMID
acyl-CoA oxidase (tetracosanoyl-CoA) | oxygen + tetracosanoyl-CoA → hydrogen peroxide + trans-tetracos-2-enoyl-CoA | peroxisome | 1.3.3.6 | ODQ73567.1 | -
acetyl-CoA C-acyltransferase (myristoyl-CoA) | 3-oxopalmitoyl-CoA + CoA → acetyl-CoA + myristoyl-CoA | peroxisome | 2.3.1.16 | ODQ76795.1 or ODQ70042.1 or ODQ74452.1 or ODQ76795.1 or ODQ70042.1 or ODQ73140.1 or ODQ74452.1 or ODQ76795.1 | -
acyl-CoA oxidase (tetradecanoyl-CoA) | myristoyl-CoA + oxygen → hydrogen peroxide + trans-tetradec-2-enoyl-CoA | peroxisome | 1.3.3.6 | ODQ73567.1 | -
acetyl-CoA C-acyltransferase (lauroyl-CoA) | 3-oxotetradecanoyl-CoA + CoA → acetyl-CoA + lauroyl-CoA | peroxisome | 2.3.1.16 | ODQ76795.1 or ODQ70042.1 or ODQ74452.1 or ODQ76795.1 or ODQ70042.1 or ODQ73140.1 or ODQ74452.1 or ODQ76795.1 | -
acyl-CoA oxidase (dodecanoyl-CoA) | lauroyl-CoA + oxygen → hydrogen peroxide + trans-dodec-2-enoyl-CoA | peroxisome | 1.3.3.6 | ODQ73567.1 | -
acetyl-CoA C-acyltransferase (octanoyl-CoA) | 3-oxodecanoyl-CoA + CoA → acetyl-CoA + octanoyl-CoA | peroxisome | 2.3.1.16 | ODQ76795.1 or ODQ70042.1 or ODQ74452.1 or ODQ76795.1 or ODQ70042.1 or ODQ73140.1 or ODQ74452.1 or ODQ76795.1 | -
acyl-CoA oxidase (octanoyl-CoA) | octanoyl-CoA + oxygen → hydrogen peroxide + trans-oct-2-enoyl-CoA | peroxisome | 1.3.3.6 | ODQ73567.1 | -
acetyl-CoA C-acyltransferase (decanoyl-CoA) | 3-oxolauroyl-CoA + CoA → acetyl-CoA + decanoyl-CoA | peroxisome | 2.3.1.16 | ODQ76795.1 or ODQ70042.1 or ODQ74452.1 or ODQ76795.1 or ODQ70042.1 or ODQ73140.1 or ODQ74452.1 or ODQ76795.1 | -
acyl-CoA oxidase (decanoyl-CoA) | decanoyl-CoA + oxygen → hydrogen peroxide + trans-dec-2-enoyl-CoA | peroxisome | 1.3.3.6 | ODQ73567.1 | -
peroxisomal acyl-CoA thioesterase | decanoyl-CoA + H2O → CoA + H+ + decanoate | peroxisome | 3.1.2.2 | ODQ69072.1 | -
acetyl-CoA synthetase nuclear | acetate + ATP + CoA → acetyl-CoA + AMP + diphosphate | nucleus | 6.2.1.1 | ODQ74542.1 | -
acyl-CoA oxidase (hexacosanoyl-CoA) | hexacosanoyl-CoA + oxygen → hydrogen peroxide + trans-hexacos-2-enoyl-CoA | peroxisome | 1.3.3.6 | ODQ73567.1 | -
adenosine monophosphate deaminase | AMP + H+ + H2O → ammonium + IMP | cytoplasm | 3.5.4.6 | ODQ76237.1 | -
adenylate kinase | AMP + ATP → 2 ADP | cytoplasm | 2.7.4.3 | ODQ72719.1 or ODQ74535.1 | -
adenylate kinase | AMP + ATP → 2 ADP | mitochondrion | 2.7.4.10 | ODQ72719.1 or ODQ74535.1 | -
adenylate kinase (GTP) | AMP + GTP ⇌ ADP + GDP | mitochondrion | 2.7.4.10 | ODQ72719.1 or ODQ74535.1 | -
mitochondrial alcohol dehydrogenase | acetaldehyde + H+ + NADH → ethanol + NAD | mitochondrion | 1.1.1.1 | ODQ68773.1 or ODQ69736.1 or ODQ69736.1 | -
aldehyde dehydrogenase (2-methylbutanol, NAD) | 2-methylbutanal + H+ + NADH → 2-methylbutanol + NAD | mitochondrion | 1.1.1.1 | ODQ68773.1 or ODQ69736.1 or ODQ69736.1 | -
aldehyde dehydrogenase (2-phenylethanol, NAD) | H+ + NADH + phenylacetaldehyde → 2-phenylethanol + NAD | cytoplasm | 1.1.1.-, 1.1.1.1, 1.1.1.284 | ODQ68773.1 or ODQ69736.1 or ODQ69736.1 or ODQ73546.1 | -
aldehyde dehydrogenase (2-phenylethanol, NAD) | H+ + NADH + phenylacetaldehyde → 2-phenylethanol + NAD | mitochondrion | 1.1.1.1 | ODQ68773.1 or ODQ69736.1 or ODQ69736.1 | -
aldehyde dehydrogenase (2-phenylethanol, NADP) | H+ + NADPH + phenylacetaldehyde → 2-phenylethanol + NADP(+) | cytoplasm | 1.1.1.2 | ODQ69668.1 or ODQ70217.1 or ODQ70557.1 or ODQ71050.1 or ODQ71243.1 or ODQ72826.1 or ODQ69668.1 or ODQ70217.1 or ODQ70557.1 or ODQ71050.1 or ODQ71243.1 or ODQ72826.1 or ODQ70217.1 or ODQ70557.1 or ODQ71050.1 or ODQ71243.1 or ODQ72826.1 or ODQ69668.1 or ODQ70217.1 or ODQ70557.1 or ODQ71050.1 or ODQ72826.1 | -
aldehyde dehydrogenase (3-aminopropanal, NAD) | 3-aminopropanal + H2O + NAD → beta-alanine + 2 H+ + NADH | cytoplasm | 1.2.1.3 | ODQ69510.1 or ODQ70419.1 or ODQ72007.1 or ODQ73381.1 or ODQ75322.1 or ODQ69191.1 or ODQ69510.1 or ODQ70419.1 or ODQ72007.1 or ODQ73381.1 or ODQ75322.1 or ODQ70788.1 or ODQ69191.1 or ODQ69510.1 or ODQ70419.1 or ODQ72007.1 or ODQ73381.1 or ODQ75322.1 | -
pantothenate synthase | (R)-pantoate + ATP + beta-alanine → (R)-pantothenate + AMP + diphosphate + H+ | cytoplasm | 6.3.2.1 | ODQ74661.1 | -
aldehyde dehydrogenase (acetylaldehyde, NAD) | acetaldehyde + H2O + NAD → acetate + 2 H+ + NADH | mitochondrion | 1.2.1.5 | ODQ69191.1 or ODQ69510.1 or ODQ70419.1 or ODQ71777.1 or ODQ72007.1 or ODQ73381.1 or ODQ75322.1 or ODQ69510.1 or ODQ70419.1 or ODQ72007.1 or ODQ73381.1 or ODQ75322.1 or ODQ69191.1 or ODQ69510.1 or ODQ70419.1 or ODQ72007.1 or ODQ73381.1 or ODQ75322.1 or ODQ69191.1 or ODQ69510.1 or ODQ70419.1 or ODQ72007.1 or ODQ73381.1 or ODQ75322.1 | -
aldehyde dehydrogenase (indole-3-acetaldehyde, NAD) | H2O + indol-3-ylacetaldehyde + NAD → 2 H+ + indole-3-acetate + NADH | mitochondrion | 1.2.1.5 | ODQ69191.1 or ODQ69510.1 or ODQ70419.1 or ODQ71777.1 or ODQ72007.1 or ODQ73381.1 or ODQ75322.1 or ODQ69510.1 or ODQ70419.1 or ODQ72007.1 or ODQ73381.1 or ODQ75322.1 or ODQ69191.1 or ODQ69510.1 or ODQ70419.1 or ODQ72007.1 or ODQ73381.1 or ODQ75322.1 or ODQ69191.1 or ODQ69510.1 or ODQ70419.1 or ODQ72007.1 or ODQ73381.1 or ODQ75322.1 | -
aldehyde dehydrogenase (isoamyl alcohol, NAD) | 3-methylbutanal + H+ + NADH → isoamylol + NAD | mitochondrion | 1.1.1.1 | ODQ68773.1 or ODQ69736.1 or ODQ69736.1 | -
aldehyde dehydrogenase (isobutyl alcohol, NAD) | H+ + isobutyraldehyde + NADH → isobutanol + NAD | mitochondrion | 1.1.1.1 | ODQ68773.1 or ODQ69736.1 or ODQ69736.1 | -
aldehyde dehydrogenase (phenylacetaldehyde, NAD) | H2O + NAD + phenylacetaldehyde → 2 H+ + NADH + phenylacetic acid | cytoplasm | 1.2.1.3 | ODQ69510.1 or ODQ70419.1 or ODQ72007.1 or ODQ73381.1 or ODQ75322.1 or ODQ69191.1 or ODQ69510.1 or ODQ70419.1 or ODQ72007.1 or ODQ73381.1 or ODQ75322.1 or ODQ69191.1 or ODQ69510.1 or ODQ70419.1 or ODQ72007.1 or ODQ73381.1 or ODQ75322.1 | -
aldehyde dehydrogenase (tryptophol, NAD) | H+ + indol-3-ylacetaldehyde + NADH → NAD + tryptophol | mitochondrion | 1.1.1.1 | ODQ68773.1 or ODQ69736.1 or ODQ69736.1 | -
Aminobutyraldehyde dehydrogenase | 4-aminobutanal + H2O + NAD → gamma-aminobutyrate + 2 H+ + NADH | mitochondrion | 1.2.1.5 | ODQ69191.1 or ODQ69510.1 or ODQ70419.1 or ODQ71777.1 or ODQ72007.1 or ODQ73381.1 or ODQ75322.1 or ODQ69510.1 or ODQ70419.1 or ODQ72007.1 or ODQ73381.1 or ODQ75322.1 or ODQ69191.1 or ODQ69510.1 or ODQ70419.1 or ODQ72007.1 or ODQ73381.1 or ODQ75322.1 or ODQ69191.1 or ODQ69510.1 or ODQ70419.1 or ODQ72007.1 or ODQ73381.1 or ODQ75322.1 | -
asparagine synthase (glutamine-hydrolysing) | ATP + H2O + L-aspartate + L-glutamine → AMP + diphosphate + H+ + L-asparagine + L-glutamate | cytoplasm | 6.3.5.4 | ODQ72114.1 | -
aspartate kinase | ATP + L-aspartate → 4-phospho-L-aspartate + ADP | cytoplasm | 2.7.2.4 | ODQ76338.1 | -
aspartate-semialdehyde dehydrogenase | 4-phospho-L-aspartate + H+ + NADPH → L-aspartate 4-semialdehyde + NADP(+) + phosphate | cytoplasm | 1.2.1.11 | ODQ72485.1 | -
homoserine dehydrogenase (NADH) | H+ + L-aspartate 4-semialdehyde + NADH → L-homoserine + NAD | cytoplasm | 1.1.1.3 | ODQ73084.1 | -
homoserine kinase | ATP + L-homoserine → ADP + H+ + O-phospho-L-homoserine | cytoplasm | 2.7.1.39 | ODQ72588.1 | -
threonine synthase | H2O + O-phospho-L-homoserine → L-threonine + phosphate | cytoplasm | 4.2.3.1 | ODQ70948.1 | -
L-threonine deaminase | L-threonine → 2-oxobutanoate + ammonium | cytoplasm | 4.3.1.17, 4.3.1.19 | ODQ69765.1 or ODQ72615.1 | -
threonine aldolase | L-threonine → acetaldehyde + L-glycine | cytoplasm | 4.1.2.48 | ODQ76686.1 or ODQ76686.1 | -
homoserine dehydrogenase (NADP) | H+ + L-aspartate 4-semialdehyde + NADPH → L-homoserine + NADP(+) | cytoplasm | 1.1.1.3 | ODQ73084.1 | -
C-5 sterol desaturase | episterol + H+ + NADPH + oxygen → ergosta-5,7,24(28)-trien-3beta-ol + 2 H2O + NADP(+) | cytoplasm | 1.14.19.20 | ODQ71101.1 | -
catalase | 2 hydrogen peroxide → 2 H2O + oxygen | cytoplasm | 1.11.1.6 | ODQ71374.1 or ODQ72377.1 or ODQ73170.1 | -
catalase | 2 hydrogen peroxide → 2 H2O + oxygen | peroxisome | 1.11.1.6 | ODQ71374.1 or ODQ72377.1 or ODQ73170.1 or ODQ73170.1 | -
cis-prenyltransferase step 01 | farnesyl diphosphate + isopentenyl diphosphate → diphosphate + geranylgeranyl diphosphate | lipid particle | 2.5.1.87 | ODQ71134.1 | -
cis-prenyltransferase step 02 | geranylgeranyl diphosphate + isopentenyl diphosphate → diphosphate + pentaprenyl diphosphate | lipid particle | 2.5.1.87 | ODQ71134.1 | -
cis-prenyltransferase step 03 | isopentenyl diphosphate + pentaprenyl diphosphate → diphosphate + hexaprenyl diphosphate | lipid particle | 2.5.1.87 | ODQ71134.1 | -
cis-prenyltransferase step 04 | hexaprenyl diphosphate + isopentenyl diphosphate → diphosphate + heptaprenyl diphosphate | lipid particle | 2.5.1.87 | ODQ71134.1 | -
cis-prenyltransferase step 05 | heptaprenyl diphosphate + isopentenyl diphosphate → diphosphate + octaprenyl diphosphate | lipid particle | 2.5.1.87 | ODQ71134.1 | -
cis-prenyltransferase step 06 | isopentenyl diphosphate + octaprenyl diphosphate → diphosphate + nonaprenyl diphosphate | lipid particle | 2.5.1.87 | ODQ71134.1 | -
cis-prenyltransferase step 07 | isopentenyl diphosphate + nonaprenyl diphosphate → decaprenyl diphosphate + diphosphate | lipid particle | 2.5.1.87 | ODQ71134.1 | -
cis-prenyltransferase step 08 | decaprenyl diphosphate + isopentenyl diphosphate → diphosphate + undecaprenyl diphosphate | lipid particle | 2.5.1.87 | ODQ71134.1 | -
cis-prenyltransferase step 09 | isopentenyl diphosphate + undecaprenyl diphosphate → diphosphate + dodecaprenyl diphosphate | lipid particle | 2.5.1.87 | ODQ71134.1 | -
cis-prenyltransferase step 10 | dodecaprenyl diphosphate + isopentenyl diphosphate → diphosphate + tridecaprenyl diphosphate | lipid particle | 2.5.1.87 | ODQ71134.1 | -
cis-prenyltransferase step 11 | isopentenyl diphosphate + tridecaprenyl diphosphate → diphosphate + tetradecaprenyl diphosphate | lipid particle | 2.5.1.87 | ODQ71134.1 | -
cis-prenyltransferase step 12 | isopentenyl diphosphate + tetradecaprenyl diphosphate → diphosphate + pentadecaprenyl diphosphate | lipid particle | 2.5.1.87 | ODQ71134.1 | -
cis-prenyltransferase step 13 | isopentenyl diphosphate + pentadecaprenyl diphosphate → diphosphate + hexadecaprenyl diphosphate | lipid particle | 2.5.1.87 | ODQ71134.1 | -
cis-prenyltransferase step 14 | hexadecaprenyl diphosphate + isopentenyl diphosphate ⇌ diphosphate + heptadecaprenyl diphosphate | lipid particle | 2.5.1.87 | ODQ71134.1 | -
cis-prenyltransferase step 15 | heptadecaprenyl diphosphate + isopentenyl diphosphate ⇌ diphosphate + octadecaprenyl diphosphate | lipid particle | 2.5.1.87 | ODQ71134.1 | -
cis-prenyltransferase step 16 | isopentenyl diphosphate + octadecaprenyl diphosphate → diphosphate + nonadecaprenyl diphosphate | lipid particle | 2.5.1.87 | ODQ71134.1 | -
cis-prenyltransferase step 17 | isopentenyl diphosphate + nonadecaprenyl diphosphate → diphosphate + icosaprenyl diphosphate | lipid particle | 2.5.1.87 | ODQ71134.1 | -
cis-prenyltransferase step 18 | icosaprenyl diphosphate + isopentenyl diphosphate → diphosphate + henicosaprenyl diphosphate | lipid particle | 2.5.1.87 | ODQ71134.1 | -
cis-prenyltransferase step 19 | henicosaprenyl diphosphate + isopentenyl diphosphate → diphosphate + docosaprenyl diphosphate | lipid particle | 2.5.1.87 | ODQ71134.1 | -
citrate to cis-aconitate(3-), cytoplasmic | citrate ⇌ cis-aconitate + H2O | cytoplasm | 4.2.1.3 | ODQ71902.1 or ODQ72528.1 or ODQ71902.1 or ODQ72528.1 | -
cis-aconitate(3-) to isocitrate | cis-aconitate + H2O ⇌ isocitrate | cytoplasm | 4.2.1.3 | ODQ71902.1 or ODQ72528.1 or ODQ71902.1 or ODQ72528.1 | -
isocitrate lyase | isocitrate → glyoxylate + succinate | cytoplasm | 4.1.3.1, 4.1.3.30 | ODQ70139.1 or ODQ71547.1 or ODQ70139.1 or ODQ71547.1 | -
cysteine synthase | hydrogen sulfide + O-acetyl-L-serine → acetate + H+ + L-cysteine | cytoplasm | 2.5.1.47, 2.5.1.49 | ODQ74956.1 | -
cystathionine gamma-synthase | L-cysteine + O-acetyl-L-homoserine → acetate + H+ + L-cystathionine | cytoplasm | 2.5.1.48 | ODQ73735.1 | -
cystathionine b-lyase | H2O + L-cystathionine → ammonium + L-homocysteine + pyruvate | cytoplasm | 4.4.1.8 | ODQ69215.1 or ODQ70612.1 or ODQ72613.1 | -
5-methyltetrahydropteroyltriglutamate-homocysteine S-methyltransferase | 5-methyltetrahydropteroyltri-L-glutamic acid + L-homocysteine → L-methionine + tetrahydropteroyltri-L-glutamic acid | cytoplasm | 2.1.1.14 | ODQ72541.1 | -
methionine adenosyltransferase | ATP + H2O + L-methionine → diphosphate + phosphate + S-adenosyl-L-methionine | cytoplasm | 2.5.1.6 | ODQ71676.1 | -
S-adenosyl-methionine delta-24-sterol-c-methyltransferase | S-adenosyl-L-methionine + zymosterol → fecosterol + H+ + S-adenosyl-L-homocysteine | cytoplasm | 2.1.1.41 | ODQ71924.1 | -
uroporphyrinogen methyltransferase | 2 S-adenosyl-L-methionine + uroporphyrinogen III → H+ + precorrin-2 + 2 S-adenosyl-L-homocysteine | cytoplasm | 2.1.1.107 | ODQ76333.1 | -
sirohydrochlorin dehydrogenase | NAD + precorrin-2 → H+ + NADH + sirohydrochlorin | cytoplasm | 1.3.1.76, 4.99.1.4 | ODQ74779.1 | -
sirohydrochlorin ferrochetalase | iron(2+) + sirohydrochlorin → 3 H+ + siroheme | cytoplasm | 1.3.1.76, 4.99.1.4 | ODQ74779.1 | -
methionine synthase | 5-methyltetrahydrofolate + L-homocysteine → H+ + L-methionine + THF | cytoplasm | 2.1.1.14 | ODQ72541.1 | -
ferrochelatase | iron(2+) + protoporphyrin → ferroheme b + 2 H+ | mitochondrion | 4.99.1.1 | ODQ70774.1 | -
Heme O synthase | farnesyl diphosphate + ferroheme b + H2O → diphosphate + heme o | mitochondrion | 2.5.1.- | ODQ72219.1 | -
formaldehyde dehydrogenase | formaldehyde + glutathione + NAD → H+ + NADH + S-formylglutathione | cytoplasm | 1.1.1.-, 1.1.1.1, 1.1.1.284 | ODQ73546.1 | -
fumarase | fumarate + H2O ⇌ (S)-malate | mitochondrion | 4.2.1.2 | ODQ76133.1 | -
malate dehydrogenase | (S)-malate + NAD ⇌ H+ + NADH + oxaloacetate | mitochondrion | 1.1.1.37 | ODQ71211.1 or ODQ72602.1 | -
2-methylcitrate synthase | H2O + oxaloacetate + propionyl-CoA → 2-methylcitrate + CoA + H+ | mitochondrion | 2.3.3.1 | ODQ74140.1 or ODQ76391.1 | -
glucan 1,4-alpha-glucosidase | glycogen + H2O → D-glucose | cytoplasm | 2.4.1.25, 3.2.1.33 | ODQ71169.1 | -
hexokinase (D-glucose:ATP) | ATP + D-glucose → ADP + D-glucose 6-phosphate + H+ | cytoplasm | 2.7.1.1, 2.7.1.2 | ODQ72957.1 or ODQ76220.1 or ODQ72957.1 or ODQ76220.1 | -
phosphoglucomutase | D-glucose 6-phosphate ⇌ D-glucose 1-phosphate | cytoplasm | 5.4.2.2 | ODQ72706.1 | -
glutamate-5-semialdehyde dehydrogenase | H+ + L-gamma-glutamyl phosphate + NADPH → L-glutamic 5-semialdehyde + NADP(+) + phosphate | cytoplasm | 1.2.1.41 | ODQ75834.1 | -
glycogen phosphorylase | glycogen + phosphate → D-glucose 1-phosphate | cytoplasm | 2.4.1.1 | ODQ76379.1 | -
GTP cyclohydrolase II | GTP + 3 H2O → 2,5-diamino-4-hydroxy-6-(5-phosphoribosylamino)pyrimidine + diphosphate + formate + 2 H+ | cytoplasm | 3.5.4.25 | ODQ73670.1 | -
hexokinase (D-fructose:ATP) | ATP + D-fructose → ADP + D-fructose 6-phosphate + H+ | cytoplasm | 2.7.1.1 | ODQ72957.1 or ODQ76220.1 or ODQ72957.1 or ODQ76220.1 | -
hexokinase (D-mannose:ATP) | ATP + D-mannose → ADP + D-mannose 6-phosphate + H+ | cytoplasm | 2.7.1.1 | ODQ72957.1 or ODQ76220.1 or ODQ72957.1 or ODQ76220.1 | -
phosphomannomutase | D-mannose 1-phosphate ⇌ D-mannose 6-phosphate | cytoplasm | 5.4.2.8 | ODQ73238.1 | -
isocitrate dehydrogenase (NADP+), peroxisomal | isocitrate + NADP(+) → 2-oxoglutarate + CO2 + NADPH | peroxisome | 1.1.1.42 | ODQ71238.1 | -
itaconate-CoA ligase (ADP-forming) | ATP + CoA + itaconate ⇌ ADP + itaconyl-CoA + phosphate | mitochondrion | 6.2.1.5 | ODQ76583.1 and ODQ74215.1 | -
L-allo-threonine aldolase | L-allothreonine → acetaldehyde + L-glycine | cytoplasm | 4.1.2.48 | ODQ76686.1 or ODQ76686.1 | -
L-hydroxyproline reductase (NADP) | 1-pyrroline-3-hydroxy-5-carboxylic acid + 2 H+ + NADPH → L-proline + NADP(+) | cytoplasm | 1.5.1.2 | ODQ73825.1 | -
L-serine deaminase | L-serine → ammonium + pyruvate | cytoplasm | 4.3.1.17, 4.3.1.19 | ODQ69765.1 or ODQ72615.1 | -
L-threonine deaminase | L-threonine → 2-oxobutanoate + ammonium | mitochondrion | 4.3.1.19 | ODQ69765.1 | -
2-aceto-2-hydroxybutanoate synthase | 2-oxobutanoate + H+ + pyruvate → (S)-2-acetyl-2-hydroxybutanoate + CO2 | mitochondrion | 2.2.1.6 | (ODQ72120.1 and ODQ76162.1) or ODQ76162.1 | -
ketol-acid reductoisomerase (2-aceto-2-hydroxybutanoate) | (S)-2-acetyl-2-hydroxybutanoate + H+ + NADPH → (2R,3R)-2,3-dihydroxy-3-methylpentanoate + NADP(+) | mitochondrion | 1.1.1.86 | ODQ74361.1 | -
dihydroxy-acid dehydratase (2,3-dihydroxy-3-methylpentanoate) | (2R,3R)-2,3-dihydroxy-3-methylpentanoate → (S)-3-methyl-2-oxopentanoate + H2O | mitochondrion | 4.2.1.9 | ODQ69780.1 or ODQ69780.1 | -
lanosterol synthase | (S)-2,3-epoxysqualene → lanosterol | cytoplasm | 5.4.99.7 | ODQ73786.1 | -
cytochrome P450 lanosterol 14-alpha-demethylase (NADP) | 2 H+ + lanosterol + 3 NADPH + 3 oxygen → 4,4-dimethyl-5alpha-cholesta-8,14,24-trien-3beta-ol + formate + 4 H2O + 3 NADP(+) | cytoplasm | 1.14.13.70, 1.6.2.4 | ODQ71221.1 and ODQ74566.1 | -
C-14 sterol reductase | 4,4-dimethyl-5alpha-cholesta-8,14,24-trien-3beta-ol + H+ + NADPH → 14-demethyllanosterol + NADP(+) | cytoplasm | 1.3.1.70 | ODQ75451.1 | -
mannose-1-phosphate guanylyltransferase | D-mannose 1-phosphate + GTP + H+ → diphosphate + GDP-alpha-D-mannose | cytoplasm | 2.7.7.13 | ODQ72453.1 | -
methylisocitrate lyase | (2S,3R)-3-hydroxybutane-1,2,3-tricarboxylic acid → pyruvate + succinate | mitochondrion | 4.1.3.30 | ODQ70139.1 or ODQ71547.1 or ODQ70139.1 or ODQ71547.1 | -
acetolactate synthase | H+ + 2 pyruvate → 2-acetyllactic acid + CO2 | mitochondrion | 2.2.1.6 | (ODQ72120.1 and ODQ76162.1) or ODQ76162.1 | -
acetohydroxy acid isomeroreductase | 2-acetyllactic acid + H+ + NADPH → (R)-2,3-dihydroxy-3-methylbutanoate + NADP(+) | mitochondrion | 1.1.1.86 | ODQ74361.1 | -
dihydroxy-acid dehydratase (2,3-dihydroxy-3-methylbutanoate) | (R)-2,3-dihydroxy-3-methylbutanoate → 3-methyl-2-oxobutanoate + H2O | mitochondrion | 4.2.1.9 | ODQ69780.1 or ODQ69780.1 | -
pyruvate dehydrogenase | CoA + NAD + pyruvate → acetyl-CoA + CO2 + NADH | mitochondrion | 1.2.4.1, 1.8.1.4, 2.3.1.12 | ODQ70549.1 and ODQ74985.1 and ODQ76554.1 and ODQ71639.1 and ODQ75009.1 | -
O-acetylhomoserine (thiol)-lyase | methanethiol + O-acetyl-L-homoserine → acetate + H+ + L-methionine | cytoplasm | 2.5.1.47, 2.5.1.49 | ODQ74956.1 | -
O-acetylhomoserine (thiol)-lyase | hydrogen sulfide + O-acetyl-L-homoserine → acetate + H+ + L-homocysteine | cytoplasm | 2.5.1.47, 2.5.1.49 | ODQ74956.1 | -
porphobilinogen synthase | 2 5-aminolevulinate → H+ + 2 H2O + porphobilinogen | cytoplasm | 4.2.1.24 | ODQ70908.1 | -
hydroxymethylbilane synthase | H2O + 4 porphobilinogen → 4 ammonium + preuroporphyrinogen | cytoplasm | 2.5.1.61 | ODQ74041.1 or ODQ75713.1 | -
guanosine phosphorylase | guanosine + phosphate ⇌ alpha-D-ribose 1-phosphate(2-) + guanine | cytoplasm | 2.4.2.1 | ODQ76334.1 | -
inosine phosphorylase | inosine + phosphate ⇌ alpha-D-ribose 1-phosphate(2-) + hypoxanthine | cytoplasm | 2.4.2.1 | ODQ76334.1 | -
guanosine phosphorylase | guanosine + phosphate ⇌ alpha-D-ribose 1-phosphate(2-) + guanine | mitochondrion | 2.4.2.1 | ODQ76334.1 | -
pyrroline-5-carboxylate reductase | 1-pyrroline-5-carboxylate + 2 H+ + NADPH → L-proline + NADP(+) | cytoplasm | 1.5.1.2 | ODQ73825.1 | -
riboflavin kinase | ATP + riboflavin → ADP + FMN + H+ | mitochondrion | 2.7.1.26 | ODQ71124.1 | -
squalene epoxidase (NAD) | H+ + NADH + oxygen + squalene → (S)-2,3-epoxysqualene + H2O + NAD | endoplasmic reticulum | 1.14.14.17 | ODQ70861.1 | -
squalene epoxidase (NADP) | H+ + NADPH + oxygen + squalene → (S)-2,3-epoxysqualene + H2O + NADP(+) | endoplasmic reticulum | 1.14.14.17 | ODQ70861.1 | -
trans-pentaprenyltranstransferase | isopentenyl diphosphate + pentaprenyl diphosphate → diphosphate + hexaprenyl diphosphate | mitochondrion | 2.5.1.- | ODQ72491.1 | -
hydroxybenzoate octaprenyltransferase | 4-hydroxybenzoate + hexaprenyl diphosphate → 3-hexaprenyl-4-hydroxybenzoic acid + diphosphate | mitochondrion | 2.5.1.39 | ODQ72446.1 | -
UDPglucose 4-epimerase | UDP-D-glucose ⇌ UDP-D-galactose | cytoplasm | 5.1.3.2, 5.1.3.3 | ODQ69622.1 | -
uroporphyrinogen decarboxylase (uroporphyrinogen III) | 4 H+ + uroporphyrinogen III → 4 CO2 + coproporphyrinogen III | cytoplasm | 4.1.1.37 | ODQ74305.1 | -
coproporphyrinogen oxidase (O2 required) | coproporphyrinogen III + 2 H+ + oxygen → 2 CO2 + 2 H2O + protoporphyrinogen | cytoplasm | 1.3.3.3 | ODQ72509.1 | -
elongase I (3-oxotetradecanoyl-CoA) | lauroyl-CoA + malonyl-CoA + H+ → CO2 + CoA + 3-oxotetradecanoyl-CoA | endoplasmic reticulum membrane | 2.3.1.199 | ODQ72067.1 | -
B-ketoacyl-CoA reductase ((S)-3-hydroxytetradecanoyl-CoA) | H+ + 3-oxotetradecanoyl-CoA + NADPH → NADP(+) + (S)-3-hydroxytetradecanoyl-CoA | endoplasmic reticulum membrane | 1.1.1.330 | ODQ71577.1 | -
B-hydroxyacyl-CoA dehydratase (trans-tetradec-2-enoyl-CoA) | (S)-3-hydroxytetradecanoyl-CoA ⇌ H2O + trans-tetradec-2-enoyl-CoA | endoplasmic reticulum membrane | 4.2.1.134 | ODQ76563.1 | -
trans-2-enoyl-CoA reductase (n-C14:0CoA) | H+ + NADPH + trans-tetradec-2-enoyl-CoA → myristoyl-CoA + NADP(+) | endoplasmic reticulum membrane | 1.3.1.93 | ODQ71255.1 or ODQ72730.1 | -
elongase I (3-oxopalmitoyl-CoA) | malonyl-CoA + H+ + myristoyl-CoA → CO2 + CoA + 3-oxopalmitoyl-CoA | endoplasmic reticulum membrane | 2.3.1.199 | ODQ72067.1 | -
B-ketoacyl-CoA reductase ((S)-3-hydroxypalmitoyl-CoA) | H+ + 3-oxopalmitoyl-CoA + NADPH → NADP(+) + (S)-3-hydroxypalmitoyl-CoA | endoplasmic reticulum membrane | 1.1.1.330 | ODQ71577.1 | -
B-hydroxyacyl-CoA dehydratase (trans-hexadec-2-enoyl-CoA) | (S)-3-hydroxypalmitoyl-CoA ⇌ H2O + trans-hexadec-2-enoyl-CoA | endoplasmic reticulum membrane | 4.2.1.134 | ODQ76563.1 | -
trans-2-enoyl-CoA reductase (n-C16:0CoA) | H+ + NADPH + trans-hexadec-2-enoyl-CoA → palmitoyl-CoA + NADP(+) | endoplasmic reticulum membrane | 1.3.1.93 | ODQ71255.1 or ODQ72730.1 | -
elongase II (3-oxooctadecanoyl-CoA) | malonyl-CoA + H+ + palmitoyl-CoA → CO2 + CoA + 3-oxooctadecanoyl-CoA | endoplasmic reticulum membrane | 2.3.1.199 | ODQ72067.1 | -
B-ketoacyl-CoA reductase (3-hydroxyoctadecanoyl-CoA) | H+ + 3-oxooctadecanoyl-CoA + NADPH → NADP(+) + 3-hydroxyoctadecanoyl-CoA | endoplasmic reticulum membrane | 1.1.1.330 | ODQ71577.1 | -
B-hydroxyacyl-CoA dehydratase (trans-octadec-2-enoyl-CoA) | 3-hydroxyoctadecanoyl-CoA ⇌ H2O + trans-octadec-2-enoyl-CoA | endoplasmic reticulum membrane | 4.2.1.134 | ODQ76563.1 | -
trans-2-enoyl-CoA reductase (n-C18:0CoA) | H+ + NADPH + trans-octadec-2-enoyl-CoA → stearoyl-CoA + NADP(+) | endoplasmic reticulum membrane | 1.3.1.93 | ODQ71255.1 or ODQ72730.1 | -
elongase II or III (3-oxoicosanoyl-CoA) | malonyl-CoA + H+ + stearoyl-CoA → CO2 + CoA + 3-oxoicosanoyl-CoA | endoplasmic reticulum membrane | 2.3.1.199 | ODQ72067.1 | -
B-ketoacyl-CoA reductase (3-hydroxyicosanoyl-CoA) | H+ + 3-oxoicosanoyl-CoA + NADPH → NADP(+) + 3-hydroxyicosanoyl-CoA | endoplasmic reticulum membrane | 1.1.1.330 | ODQ71577.1 | -
B-hydroxyacyl-CoA dehydratase (trans-icos-2-enoyl-CoA) | 3-hydroxyicosanoyl-CoA ⇌ H2O + trans-icos-2-enoyl-CoA | endoplasmic reticulum membrane | 4.2.1.134 | ODQ76563.1 | -
trans-2-enoyl-CoA reductase (n-C20:0CoA) | H+ + NADPH + trans-icos-2-enoyl-CoA → icosanoyl-CoA + NADP(+) | endoplasmic reticulum membrane | 1.3.1.93 | ODQ71255.1 or ODQ72730.1 | -
elongase II or III (3-oxodocosanoyl-CoA) | malonyl-CoA + H+ + icosanoyl-CoA → CO2 + CoA + 3-oxodocosanoyl-CoA | endoplasmic reticulum membrane | 2.3.1.199 | ODQ72067.1 | -
B-ketoacyl-CoA reductase (3-hydroxydocosanoyl-CoA) | H+ + 3-oxodocosanoyl-CoA + NADPH → NADP(+) + 3-hydroxydocosanoyl-CoA | endoplasmic reticulum membrane | 1.1.1.330 | ODQ71577.1 | -
B-hydroxyacyl-CoA dehydratase (trans-docos-2-enoyl-CoA) | 3-hydroxydocosanoyl-CoA ⇌ H2O + trans-docos-2-enoyl-CoA | endoplasmic reticulum membrane | 4.2.1.134 | ODQ76563.1 | -
trans-2-enoyl-CoA reductase (n-C22:0CoA) | H+ + NADPH + trans-docos-2-enoyl-CoA → docosanoyl-CoA + NADP(+) | endoplasmic reticulum membrane | 1.3.1.93 | ODQ71255.1 or ODQ72730.1 | -
elongase II or III (3-oxotetracosanoyl-CoA) | malonyl-CoA + H+ + docosanoyl-CoA → CO2 + CoA + 3-oxotetracosanoyl-CoA | endoplasmic reticulum membrane | 2.3.1.199 | ODQ72067.1 | -
B-ketoacyl-CoA reductase (3-hydroxytetracosanoyl-CoA) | H+ + 3-oxotetracosanoyl-CoA + NADPH → NADP(+) + 3-hydroxytetracosanoyl-CoA | endoplasmic reticulum membrane | 1.1.1.330 | ODQ71577.1 | -
B-hydroxyacyl-CoA dehydratase (trans-tetracos-2-enoyl-CoA) | 3-hydroxytetracosanoyl-CoA ⇌ H2O + trans-tetracos-2-enoyl-CoA | endoplasmic reticulum membrane | 4.2.1.134 | ODQ76563.1 | -
trans-2-enoyl-CoA reductase (n-C24:0CoA) | H+ + NADPH + trans-tetracos-2-enoyl-CoA → tetracosanoyl-CoA + NADP(+) | endoplasmic reticulum membrane | 1.3.1.93 | ODQ71255.1 or ODQ72730.1 | -
elongase III (3-oxohexacosanoyl-CoA) | malonyl-CoA + H+ + tetracosanoyl-CoA → CO2 + CoA + 3-oxohexacosanoyl-CoA | endoplasmic reticulum membrane | 2.3.1.199 | ODQ72067.1 | -
B-ketoacyl-CoA reductase ((S)-3-hydroxyhexacosanoyl-CoA) | H+ + 3-oxohexacosanoyl-CoA + NADPH → NADP(+) + (S)-3-hydroxyhexacosanoyl-CoA | endoplasmic reticulum membrane | 1.1.1.330 | ODQ71577.1 | -
B-hydroxyacyl-CoA dehydratase (trans-hexacos-2-enoyl-CoA) | (S)-3-hydroxyhexacosanoyl-CoA ⇌ H2O + trans-hexacos-2-enoyl-CoA | endoplasmic reticulum membrane | 4.2.1.134 | ODQ76563.1 | -
trans-2-enoyl-CoA reductase (n-C26:0CoA) | H+ + NADPH + trans-hexacos-2-enoyl-CoA → NADP(+) + hexacosanoyl-CoA | endoplasmic reticulum membrane | 1.3.1.93 | ODQ71255.1 or ODQ72730.1 | -
acyl-CoA oxidase (palmitoleoyl-CoA) | oxygen + palmitoleoyl-CoA(4-) → hydrogen peroxide + trans-2,cis-9-hexadecadienoyl-CoA | peroxisome | 1.3.3.6 | ODQ73567.1 | -
acyl-CoA oxidase (oleoyl-CoA) | oleoyl-CoA + oxygen → hydrogen peroxide + trans-2,cis-9-octadecadienoyl-CoA | peroxisome | 1.3.3.6 | ODQ73567.1 | -
acetyl-CoA C-acyltransferase (acetyl-CoA) | CoA + acetoacetyl-CoA → 2 acetyl-CoA | peroxisome | 2.3.1.16 | ODQ76795.1 or ODQ70042.1 or ODQ74452.1 or ODQ76795.1 or ODQ70042.1 or ODQ73140.1 or ODQ74452.1 or ODQ76795.1 | -
acetyl-CoA C-acyltransferase (butanoyl-CoA) | CoA + 3-oxohexanoyl-CoA → acetyl-CoA + butanoyl-CoA | peroxisome | 2.3.1.16 | ODQ76795.1 or ODQ70042.1 or ODQ74452.1 or ODQ76795.1 or ODQ70042.1 or ODQ73140.1 or ODQ74452.1 or ODQ76795.1 | -
acyl-CoA oxidase (butanoyl-CoA) | oxygen + butanoyl-CoA → hydrogen peroxide + but-2-enoyl-CoA | peroxisome | 1.3.3.6 | ODQ73567.1 | -
peroxisomal acyl-CoA thioesterase (4:0) | H2O + butanoyl-CoA → CoA + H+ + butyrate | peroxisome | 3.1.2.2 | ODQ69072.1 | -
acetyl-CoA C-acyltransferase (hexanoyl-CoA) | CoA + 3-oxooctanoyl-CoA → acetyl-CoA + hexanoyl-CoA | peroxisome | 2.3.1.16 | ODQ76795.1 or ODQ70042.1 or ODQ74452.1 or ODQ76795.1 or ODQ70042.1 or ODQ73140.1 or ODQ74452.1 or ODQ76795.1 | -
acyl-CoA oxidase (hexanoyl-CoA) | oxygen + hexanoyl-CoA → hydrogen peroxide + trans-hex-2-enoyl-CoA | peroxisome | 1.3.3.6 | ODQ73567.1 | -
peroxisomal acyl-CoA thioesterase (6:0) | H2O + hexanoyl-CoA → CoA + H+ + hexanoate | peroxisome | 3.1.2.2 | ODQ69072.1 | -
acetyl-CoA C-acyltransferase (stearoyl-CoA) | CoA + 3-oxoicosanoyl-CoA → acetyl-CoA + stearoyl-CoA | peroxisome | 2.3.1.16 | ODQ76795.1 or ODQ70042.1 or ODQ74452.1 or ODQ76795.1 or ODQ70042.1 or ODQ73140.1 or ODQ74452.1 or ODQ76795.1 | -
acyl-CoA oxidase (octadecanoyl-CoA) | oxygen + stearoyl-CoA → hydrogen peroxide + trans-octadec-2-enoyl-CoA | peroxisome | 1.3.3.6 | ODQ73567.1 | -
acetyl-CoA C-acyltransferase (icosanoyl-CoA) | CoA + 3-oxodocosanoyl-CoA → acetyl-CoA + icosanoyl-CoA | peroxisome | 2.3.1.16 | ODQ76795.1 or ODQ70042.1 or ODQ74452.1 or ODQ76795.1 or ODQ70042.1 or ODQ73140.1 or ODQ74452.1 or ODQ76795.1 | -
acyl-CoA oxidase (icosanoyl-CoA) | oxygen + icosanoyl-CoA → hydrogen peroxide + trans-icos-2-enoyl-CoA | peroxisome | 1.3.3.6 | ODQ73567.1 | -
acetyl-CoA C-acyltransferase (docosanoyl-CoA) | CoA + 3-oxotetracosanoyl-CoA → acetyl-CoA + docosanoyl-CoA | peroxisome | 2.3.1.16 | ODQ76795.1 or ODQ70042.1 or ODQ74452.1 or ODQ76795.1 or ODQ70042.1 or ODQ73140.1 or ODQ74452.1 or ODQ76795.1 | -
acyl-CoA oxidase (docosanoyl-CoA) | oxygen + docosanoyl-CoA → hydrogen peroxide + trans-docos-2-enoyl-CoA | peroxisome | 1.3.3.6 | ODQ73567.1 | -
acetyl-CoA C-acyltransferase (cis-tetradec-7-enoyl-CoA) | CoA + 3-oxo-cis-hexadec-9-enoyl-CoA → acetyl-CoA + cis-tetradec-7-enoyl-CoA | peroxisome | 2.3.1.16 | ODQ76795.1 or ODQ70042.1 or ODQ74452.1 or ODQ76795.1 or ODQ70042.1 or ODQ73140.1 or ODQ74452.1 or ODQ76795.1 | -
acyl-CoA oxidase (cis-tetradec-7-enoyl-CoA) | oxygen + cis-tetradec-7-enoyl-CoA → hydrogen peroxide + trans-2,cis-7-tetradecadienoyl-CoA | peroxisome | 1.3.3.6 | ODQ73567.1 | -
acetyl-CoA C-acyltransferase (cis-dodec-5-enoyl-CoA) | CoA + 3-oxo-cis-tetradec-7-enoyl-CoA → acetyl-CoA + cis-dodec-5-enoyl-CoA | peroxisome | 2.3.1.16 | ODQ76795.1 or ODQ70042.1 or ODQ74452.1 or ODQ76795.1 or ODQ70042.1 or ODQ73140.1 or ODQ74452.1 or ODQ76795.1 | -
acyl-CoA oxidase (cis-dodec-5-enoyl-CoA) | oxygen + cis-dodec-5-enoyl-CoA → hydrogen peroxide + trans-2,cis-5-dodecadienoyl-CoA | peroxisome | 1.3.3.6 | ODQ73567.1 | -
acetyl-CoA C-acyltransferase (cis-dec-3-enoyl-CoA) | CoA + 3-oxo-cis-dodec-5-enoyl-CoA → acetyl-CoA + cis-dec-3-enoyl-CoA | peroxisome | 2.3.1.16 | ODQ76795.1 or ODQ70042.1 or ODQ74452.1 or ODQ76795.1 or ODQ70042.1 or ODQ73140.1 or ODQ74452.1 or ODQ76795.1 | -
acetyl-CoA C-acyltransferase (cis-hexadec-7-enoyl-CoA) | CoA + 3-oxo-cis-octadec-9-enoyl-CoA → acetyl-CoA + cis-hexadec-7-enoyl-CoA | peroxisome | 2.3.1.16 | ODQ76795.1 or ODQ70042.1 or ODQ74452.1 or ODQ76795.1 or ODQ70042.1 or ODQ73140.1 or ODQ74452.1 or ODQ76795.1 | -
acyl-CoA oxidase (cis-hexadec-7-enoyl-CoA) | oxygen + cis-hexadec-7-enoyl-CoA → hydrogen peroxide + trans-2,cis-7-hexadecadienoyl-CoA | peroxisome | 1.3.3.6 | ODQ73567.1 | -
acetyl-CoA C-acyltransferase (cis-tetradec-5-enoyl-CoA) | CoA + 3-oxo-cis-hexadec-7-enoyl-CoA → acetyl-CoA + cis-tetradec-5-enoyl-CoA | peroxisome | 2.3.1.16 | ODQ76795.1 or ODQ70042.1 or ODQ74452.1 or ODQ76795.1 or ODQ70042.1 or ODQ73140.1 or ODQ74452.1 or ODQ76795.1 | -
acyl-CoA oxidase (cis-tetradec-5-enoyl-CoA) | oxygen + cis-tetradec-5-enoyl-CoA → hydrogen peroxide + trans-2,cis-5-tetradecadienoyl-CoA | peroxisome | 1.3.3.6 | ODQ73567.1 | -
acetyl-CoA C-acyltransferase (cis-dodec-3-enoyl-CoA) | CoA + 3-oxo-cis-tetradec-5-enoyl-CoA → acetyl-CoA + cis-dodec-3-enoyl-CoA | peroxisome | 2.3.1.16 | ODQ76795.1 or ODQ70042.1 or ODQ74452.1 or ODQ76795.1 or ODQ70042.1 or ODQ73140.1 or ODQ74452.1 or ODQ76795.1 | -
raffinose invertase | raffinose → D-fructose + melibiose | extracellular | 5.3.1.16 | ODQ74157.1 | -
glycerol-3-phosphate dehydrogenase (fad) | FAD + glycerol 3-phosphate → dihydroxyacetone phosphate + FADH2 | mitochondrion | 1.1.5.3 | ODQ72552.1 | -
glycerol-3-phosphate dehydrogenase (NAD) | dihydroxyacetone phosphate + H+ + NADH → glycerol 3-phosphate + NAD | mitochondrion | 1.1.1.8 | ODQ74980.1 or ODQ74980.1 | -